Fructose and mannose metabolism in Escherichia coli 'BL21-Gold(DE3)pLysS AG'
Subsystem of Path2Models BMID000000141637, a genome-scale metabolic model of Escherichia coli 'BL21-Gold(DE3)pLysS AG'. It holds 31 reactions and 37 genes.
The model assigns no subsystems; reactions are grouped by the KEGG pathway of their KEGG reaction, so a group may be only a fragment of its pathway. Arrows are two-way because the pipeline did not curate directions.

- D-fructofuranose 1,6-bisphosphate(4-) ⇌ D-glyceraldehyde 3-phosphate + glycerone phosphate in the intracellular. D-fructose-1,6-bisphosphate D-glyceraldehyde-3-phosphate-lyase (glycerone-phosphate-forming) (EC 4.1.2.13), encoded by ECBD_0813 or ECBD_1560.
- glycerone phosphate ⇌ D-glyceraldehyde 3-phosphate in the intracellular. D-glyceraldehyde-3-phosphate aldose-ketose-isomerase (EC 5.3.1.1), encoded by ECBD_4105.
- D-glyceraldehyde + glycerone phosphate ⇌ D-fructofuranose 1-phosphate(2-) in the intracellular. D-Fructose 1-phosphate D-glyceraldehyde-3-phosphate-lyase (EC 4.1.2.13), encoded by ECBD_0813 or ECBD_1560.
- 2 H(+) + Protein histidine + D-fructofuranose 1-phosphate(2-) ⇌ beta-D-fructofuranose + Protein N(pi)-phospho-L-histidine in the intracellular. Protein-N(pai)-phosphohistidine:sugar N(pai)-phosphotransferase (EC 2.7.1.69), encoded by ECBD_1489 or ECBD_1491.
- 2 H(+) + Protein histidine + D-sorbitol-6-phosphate ⇌ D-mannitol + Protein N(pi)-phospho-L-histidine in the intracellular. Protein-N(pai)-phosphohistidine:sugar N(pai)-phosphotransferase (EC 2.7.1.69), encoded by ECBD_0129 or ECBD_0805 or ECBD_0806.
- 2 H(+) + D-mannopyranose 6-phosphate(2-) + Protein histidine ⇌ D-mannopyranose + Protein N(pi)-phospho-L-histidine in the intracellular. Protein-N(pai)-phosphohistidine:sugar N(pai)-phosphotransferase (EC 2.7.1.69), encoded by ECBD_1822 or ECBD_1823 or ECBD_1824.
- 2 H(+) + D-glucitol 6-phosphate + Protein histidine ⇌ D-glucitol + Protein N(pi)-phospho-L-histidine in the intracellular. Protein-N(pai)-phosphohistidine:sugar N(pai)-phosphotransferase (EC 2.7.1.69), encoded by ECBD_1021 or ECBD_1022 or ECBD_1023.
- H(+) + D-mannopyranose 6-phosphate(2-) + ADP ⇌ D-mannopyranose + ATP in the intracellular. ATP:D-mannose 6-phosphotransferase (EC 2.7.1.1, 2.7.1.7), encoded by ECBD_1822 or ECBD_1823 or ECBD_1824.
- alpha-D-glucose ⇌ beta-D-fructofuranose in the intracellular. alpha-D-Glucose aldose-ketose-isomerase (EC 5.3.1.5), encoded by ECBD_0169.
- H(+) + ADP + beta-D-fructofuranose 6-phosphate(2-) ⇌ beta-D-fructofuranose + ATP in the intracellular. ATP:D-fructose 6-phosphotransferase (EC 2.7.1.1, 2.7.1.4), encoded by ECBD_3267.
- H(+) + ADP + D-fructofuranose 1-phosphate(2-) ⇌ beta-D-fructofuranose + ATP in the intracellular. ATP:D-fructose 1-phosphotransferase (EC 2.7.1.3), encoded by ECBD_1489 or ECBD_1491.
- H(+) + D-fructofuranose 1,6-bisphosphate(4-) + ADP ⇌ ATP + D-fructofuranose 1-phosphate(2-) in the intracellular. ATP:D-fructose-1-phosphate 6-phosphotransferase (EC 2.7.1.56), encoded by ECBD_1490.
- (S)-lactaldehyde + glycerone phosphate ⇌ L-rhamnulose 1-phosphate(2-) in the intracellular. L-Rhamnulose-1-phosphate lactaldehyde-lyase (EC 4.1.2.19), encoded by ECBD_4122.
- H(+) + L-rhamnulose 1-phosphate(2-) + ADP ⇌ L-rhamnulose + ATP in the intracellular. ATP:L-rhamnulose 1-phosphotransferase (EC 2.7.1.5), encoded by ECBD_4120.
- L-rhamnulose ⇌ L-rhamnopyranose in the intracellular. L-Rhamnose ketol-isomerase (EC 5.3.1.14), encoded by ECBD_4121.
- H(+) + D-fructofuranose 1,6-bisphosphate(4-) + ADP ⇌ ATP + beta-D-fructofuranose 6-phosphate(2-) in the intracellular. ATP:D-fructose-6-phosphate 1-phosphotransferase (EC 2.7.1.11), encoded by ECBD_1922 or ECBD_4108 or ECBD_3802 or ECBD_4099.
- H2O + D-fructofuranose 1,6-bisphosphate(4-) ⇌ beta-D-fructofuranose 6-phosphate(2-) + phosphate in the intracellular. D-Fructose-1,6-bisphosphate 1-phosphohydrolase (EC 3.1.3.11), encoded by ECBD_3802 or ECBD_4099 or ECBD_1922 or ECBD_4108.
- H(+) + NADH(2-) + beta-D-fructofuranose 6-phosphate(2-) ⇌ NAD(+) + D-sorbitol-6-phosphate in the intracellular. D-Mannitol-1-phosphate:NAD+ 5-oxidoreductase (EC 1.1.1.140, 1.1.1.17), encoded by ECBD_0128.
- H(+) + NADH(2-) + beta-D-fructofuranose 6-phosphate(2-) ⇌ D-glucitol 6-phosphate + NAD(+) in the intracellular. D-sorbitol-6-phosphate:NAD 2-oxidoreductase (EC 1.1.1.140), encoded by ECBD_1020.
- beta-D-fructofuranose 6-phosphate(2-) ⇌ D-mannopyranose 6-phosphate(2-) in the intracellular. D-mannose-6-phosphate aldose-ketose-isomerase (EC 5.3.1.8), encoded by ECBD_2033.
- alpha-D-mannose 1-phosphate(2-) ⇌ D-mannopyranose 6-phosphate(2-) in the intracellular. D-mannose 6-phosphate 1,6-phosphomutase (EC 5.4.2.8), encoded by ECBD_1607 or ECBD_1629.
- H(+) + D-fructofuranose 1,6-bisphosphate(4-) + phosphate ⇌ diphosphate(3-) + beta-D-fructofuranose 6-phosphate(2-) in the intracellular. diphosphate:D-fructose-6-phosphate 1-phosphotransferase (EC 2.7.1.90), encoded by ECBD_1922 or ECBD_3802 or ECBD_4099 or ECBD_4108.
- H(+) + GTP + alpha-D-mannose 1-phosphate(2-) ⇌ diphosphate(3-) + GDP-alpha-D-mannose in the intracellular. GTP:alpha-D-mannose-1-phosphate guanylyltransferase (EC 2.7.7.13), encoded by ECBD_1606.
- H2O + GDP-4-dehydro-6-deoxy-alpha-D-mannose(2-) ⇌ GDP-alpha-D-mannose in the intracellular. GDP-mannose 4,6-hydro-lyase (GDP-4-dehydro-6-deoxy-D-mannose-forming) (EC 4.2.1.47), encoded by ECBD_1602.
- H(+) + GDP-alpha-D-mannose + phosphate ⇌ H(+) + GDP(2-) + alpha-D-mannose 1-phosphate(2-) in the intracellular. GDP:D-mannose-1-phosphate guanylyltransferase (EC 2.7.7.22), encoded by ECBD_1606.
- H(+) + GDP-4-dehydro-6-deoxy-alpha-D-mannose(2-) + NADPH ⇌ GDP-beta-L-fucose(2-) + NADP(+) in the intracellular. GDP-L-fucose:NADP+ 4-oxidoreductase (3,5-epimerizing) (EC 1.1.1.271), encoded by ECBD_1603.
- pyruvate + (S)-lactaldehyde ⇌ 2-dehydro-3-deoxy-L-rhamnonate in the intracellular. R02261 (EC 4.1.2.-), encoded by ECBD_1414.
- H2O + 2-dehydro-3-deoxy-L-rhamnonate ⇌ L-rhamnonate in the intracellular. L-Rhamnonate hydro-lyase (EC 4.2.1.90), encoded by ECBD_1412.
- H(+) + L-fuculose 1-phosphate(2-) + ADP ⇌ L-fuculose + ATP in the intracellular. ATP:L-fuculose 1-phosphotransferase (EC 2.7.1.51), encoded by ECBD_0919.
- L-fuculose ⇌ L-fucose in the intracellular. L-fucose aldose-ketose-isomerase (EC 5.3.1.25, 5.3.1.3), encoded by ECBD_0920.
- 2-(alpha-D-mannosyl)-D-glycerate + phosphate ⇌ 2-(alpha-D-mannosyl)-3-phosphonatoglycerate(3-) + H2O in the intracellular. alpha-D-mannosyl-3-phosphoglycerate phosphohydrolase (EC 3.1.3.70), encoded by ECBD_1691.